One subsystem of SRR22360822_bin.23 (ParkinsonLab/Chicken_microbiome), a genome-scale metabolic model of an organism or community that the file does not name: 17 reactions and 2 genes.

reaction | equation | compartment | EC | gene rule | PMID
Ethanol:NAD+ oxidoreductase | NAD + Ethanol <=> H+ + NADH + Acetaldehyde | cytosol | 1.1.1.1 | k141_61349_7085_6057 | -
Glycerol:NAD+ oxidoreductase | NAD + Glycerol <=> H+ + NADH + D-Glyceraldehyde | cytosol | 1.1.1.21, 1.1.1.139 | k141_37501_1088_93 or k141_61349_7085_6057 | -
Retinol:NAD+ oxidoreductase | NAD + Retinol <=> H+ + NADH + Retinal | cytosol | 1.1.1.1 | k141_61349_7085_6057 | -
Propane-1,3-diol:NAD+ 1-oxidoreductase | H+ + NADH + Propanal <=> NAD + Optal | cytosol | 1.1.1.1 | k141_61349_7085_6057 | -
Phenylethylalcohol:NAD+ oxidoreductase | NAD + 2-phenylethanol <=> H+ + NADH + alpha-Tolualdehyde | cytosol | 1.1.1.1 | k141_61349_7085_6057 | -
4-Hydroxyphenylethanol:NAD+ oxidoreductase | NAD + Tyrosol <=> H+ + NADH + 4-Hydroxyphenylacetaldehyde | cytosol | 1.1.1.1 | k141_61349_7085_6057 | -
rxn03282 | NAD + 5beta-Cholestane-3alpha,7alpha,26-triol <=> H+ + NADH + 3alpha,7alpha-Dihydroxy-5beta-cholestan-26-al | cytosol | 1.1.1.1 | k141_61349_7085_6057 | -
3,4-Dihydroxyphenylethyleneglycol:NAD+ oxidoreductase | NAD + 3,4-Dihydroxyphenylethyleneglycol <=> H+ + NADH + 3,4-Dihydroxymandelaldehyde | cytosol | 1.1.1.1 | k141_61349_7085_6057 | -
3-Methylbutanol:NAD(P) oxidoreductase | NAD + Isoamyl alcohol <=> H+ + NADH + 3-Methylbutanal | cytosol | 1.1.1.1 | k141_61349_7085_6057 | -
1-hydroxymethylnaphthalene:NAD+ oxidoreductase | NAD + 1-Naphthalenemethanol <=> H+ + NADH + 1-Naphthaldehyde | cytosol | 1.1.1.1 | k141_61349_7085_6057 | -
(2-naphthyl)methanol:NAD+ oxidoreductase | NAD + (2-Naphthyl)methanol <=> H+ + NADH + 2-Naphthaldehyde | cytosol | 1.1.1.1 | k141_61349_7085_6057 | -
Trichloroethanol:NAD+ oxidoreductase | H+ + NADH + Chloral hydrate => H2O + NAD + Trichloroethanol | cytosol | 1.1.1.1 | k141_61349_7085_6057 | -
alcophosphamide:NAD+ oxidoreductase | H+ + NADH + Aldophosphamide <=> NAD + Alcophosphamide | cytosol | 1.1.1.1 | k141_61349_7085_6057 | -
2-phenyl-1,3-propanediol monocarbamate:NAD+ oxidoreductase | NAD + 2-Phenyl-1,3-propanediol monocarbamate <=> H+ + NADH + 3-Carbamoyl-2-phenylpropionaldehyde | cytosol | 1.1.1.1 | k141_61349_7085_6057 | -
4-hydroxy-5-phenyltetrahydro-1,3-oxazin-2-one:NAD+ oxidoreductase | NAD + 4-Hydroxy-5-phenyltetrahydro-1,3-oxazin-2-one <=> H+ + NADH + 5-Phenyl-1,3-oxazinane-2,4-dione | cytosol | 1.1.1.1 | k141_61349_7085_6057 | -
trans-3-Chloro-2-propene-1-ol:NAD+ oxidoreductase | NAD + trans-3-Chloro-2-propene-1-ol <=> H+ + NADH + 3-Chloroallyl aldehyde | cytosol | 1.1.1.1 | k141_61349_7085_6057 | -
cis-3-Chloro-2-propene-1-ol:NAD+ oxidoreductase | NAD + cis-3-Chloro-2-propene-1-ol <=> H+ + NADH + cis-3-Chloroallyl aldehyde | cytosol | 1.1.1.1 | k141_61349_7085_6057 | -

Genes: k141_61349_7085_6057, k141_37501_1088_93

Subsystem: (S)-propane-1,2-diol degradation